A KEGG organism pathway
Organism: Sodalis praecaptivus (Prokaryotes > Bacteria > Enterobacteria > Sodalis) (part 2 of 2)
Projected from a reference pathway through KEGG orthologs, so not all of it need apply to this organism.

Reaction sequence 9
(8) 5-Methoxy-2-methyl-3-(all-trans-polyprenyl)benzene-1,4-diol => 3-Demethylubiquinol. 5-Methoxy-2-methyl-3-(all-trans-polyprenyl)benzene-1,4-diol + Prephenate + Acceptor <=> 3-Demethylubiquinol + Phenylpyruvate + CO2 + Reduced acceptor (R13441, EC 1.97.1.15). Catalysed by 2-(all-trans-polyprenyl)phenol 6-hydroxylase (prephenate) UbiU: yhbU; 2-(all-trans-polyprenyl)phenol 6-hydroxylase (prephenate) UbiV: Sant_3445.
(9) 3-Demethylubiquinol => Ubiquinol. Reaction R12657 (ubiG), as in step 9 of reaction sequence 5.

Reaction sequence 10
(1) L-Glutamine => Carbamoyl phosphate. 2 ATP + L-Glutamine + HCO3- + H2O <=> 2 ADP + Orthophosphate + L-Glutamate + Carbamoyl phosphate (R00575, EC 6.3.5.5). Catalysed by carbamoyl-phosphate synthase large subunit: carB (Sant_3389); carbamoyl-phosphate synthase small subunit: carA (Sant_3390).
(2) Carbamoyl phosphate => N-Carbamoyl-L-aspartate. Carbamoyl phosphate + L-Aspartate <=> Orthophosphate + N-Carbamoyl-L-aspartate (R01397, EC 2.1.3.2). Catalysed by aspartate carbamoyltransferase catalytic subunit: pyrB (Sant_3831); aspartate carbamoyltransferase regulatory subunit: pyrI (Sant_3832).
(3) N-Carbamoyl-L-aspartate => (S)-Dihydroorotate. (S)-Dihydroorotate + H2O <=> N-Carbamoyl-L-aspartate (R01993, EC 3.5.2.3). Catalysed by dihydroorotase: Sant_2345, pyrC (Sant_2487).
(4) (S)-Dihydroorotate => Orotate. (S)-Dihydroorotate + Quinone <=> Orotate + Hydroquinone (R01868, EC 1.3.5.2). Catalysed by dihydroorotate dehydrogenase: pyrD (Sant_2609).
(5) Orotate + 5-Phospho-alpha-D-ribose 1-diphosphate => Orotidine 5'-phosphate. Orotidine 5'-phosphate + Diphosphate <=> Orotate + 5-Phospho-alpha-D-ribose 1-diphosphate (R01870, EC 2.4.2.10). Catalysed by orotate phosphoribosyltransferase: pyrE (Sant_4023).
(6) Orotidine 5'-phosphate => UMP. Orotidine 5'-phosphate <=> UMP + CO2 (R00965, EC 4.1.1.23). Catalysed by orotidine-5'-phosphate decarboxylase: pyrF (Sant_1875).

Reaction sequence 11
(1) UMP <=> UDP. ATP + UMP <=> ADP + UDP (R00158, EC 2.7.4.22). Catalysed by uridylate kinase: pyrH (Sant_0898).
(2) UDP <=> UTP. ATP + UDP <=> ADP + UTP (R00156, EC 2.7.4.6). Catalysed by nucleoside-diphosphate kinase: ndk (Sant_1129).
(3) UTP => CTP. ATP + UTP + Ammonia <=> ADP + Orthophosphate + CTP (R00571, EC 6.3.4.2). Catalysed by CTP synthase: pyrG (Sant_3262). Alternatively: ATP + UTP + L-Glutamine + H2O <=> ADP + Orthophosphate + CTP + L-Glutamate (R00573, EC 6.3.4.2). Catalysed by CTP synthase: pyrG.
(4) CTP <=> CDP. ATP + CDP <=> ADP + CTP (R00570, EC 2.7.4.6). Catalysed by nucleoside-diphosphate kinase: ndk.

Reaction sequence 12
(1) L-Aspartate => Iminoaspartate. L-Aspartate + Oxygen <=> Iminoaspartate + Hydrogen peroxide (R00481, EC 1.4.3.16). Catalysed by L-aspartate oxidase: nadB (Sant_1091).
(2) Iminoaspartate => Quinolinate. Quinolinate + 2 H2O + Orthophosphate <=> Iminoaspartate + Glycerone phosphate (R04292, EC 2.5.1.72). Catalysed by quinolinate synthase: nadA (Sant_2754).
(3) Quinolinate => Nicotinate D-ribonucleotide. Nicotinate D-ribonucleotide + Diphosphate + CO2 <=> Quinolinate + 5-Phospho-alpha-D-ribose 1-diphosphate (R03348, EC 2.4.2.19). Catalysed by nicotinate-nucleotide pyrophosphorylase (carboxylating): nadC (Sant_3335).
(4) Nicotinate D-ribonucleotide => Deamino-NAD+. ATP + Nicotinate D-ribonucleotide <=> Diphosphate + Deamino-NAD+ (R03005, EC 2.7.7.18). Catalysed by nicotinate-nucleotide adenylyltransferase: nadD (Sant_2822).
(5) Deamino-NAD+ => NAD+. ATP + Deamino-NAD+ + Ammonia <=> AMP + Diphosphate + NAD+ (R00189, EC 6.3.1.5). Catalysed by NAD+ synthase: nadE (Sant_2100).

Reaction sequence 13
(1) L-Valine <=> 3-Methyl-2-oxobutanoic acid. L-Valine + 2-Oxoglutarate <=> 3-Methyl-2-oxobutanoic acid + L-Glutamate (R01214, EC 2.6.1.42). Catalysed by branched-chain amino acid aminotransferase: ilvE (Sant_0279).
(2) 3-Methyl-2-oxobutanoic acid => 2-Dehydropantoate. 5,10-Methylenetetrahydrofolate + 3-Methyl-2-oxobutanoic acid + H2O <=> Tetrahydrofolate + 2-Dehydropantoate (R01226, EC 2.1.2.11). Catalysed by 3-methyl-2-oxobutanoate hydroxymethyltransferase: panB (Sant_3309).
(3) 2-Dehydropantoate => (R)-Pantoate. (R)-Pantoate + NADP+ <=> 2-Dehydropantoate + NADPH + H+ (R02472, EC 1.1.1.169). Catalysed by 2-dehydropantoate 2-reductase: Sant_0517, Sant_2226, panE (Sant_3012).
(4) New starting compound: L-Aspartate => beta-Alanine. L-Aspartate <=> beta-Alanine + CO2 (R00489, EC 4.1.1.11). Catalysed by aspartate 1-decarboxylase: panD (Sant_3311).
(5) (R)-Pantoate + beta-Alanine => Pantothenate. ATP + (R)-Pantoate + beta-Alanine <=> AMP + Diphosphate + Pantothenate (R02473, EC 6.3.2.1). Catalysed by pantoate--beta-alanine ligase: panC (Sant_3310).

Reaction sequence 14
(1) Pantothenate => D-4'-Phosphopantothenate. ATP + Pantothenate <=> ADP + D-4'-Phosphopantothenate (R03018, EC 2.7.1.33). Catalysed by type I pantothenate kinase: coaA (Sant_3935).
(2) D-4'-Phosphopantothenate => (R)-4'-Phosphopantothenoyl-L-cysteine. CTP + D-4'-Phosphopantothenate + L-Cysteine <=> CMP + Diphosphate + (R)-4'-Phosphopantothenoyl-L-cysteine (R04231, EC 6.3.2.5). Catalysed by phosphopantothenoylcysteine decarboxylase / phosphopantothenate---cysteine ligase: dfp (Sant_4020).
(3) (R)-4'-Phosphopantothenoyl-L-cysteine => Pantetheine 4'-phosphate. (R)-4'-Phosphopantothenoyl-L-cysteine <=> Pantetheine 4'-phosphate + CO2 (R03269, EC 4.1.1.36). Catalysed by phosphopantothenoylcysteine decarboxylase / phosphopantothenate---cysteine ligase: dfp.
(4) Pantetheine 4'-phosphate => Dephospho-CoA. ATP + Pantetheine 4'-phosphate <=> Diphosphate + Dephospho-CoA (R03035, EC 2.7.7.3). Catalysed by pantetheine-phosphate adenylyltransferase: coaD (Sant_4015).
(5) Dephospho-CoA => CoA. ATP + Dephospho-CoA <=> ADP + CoA (R00130, EC 2.7.1.24). Catalysed by dephospho-CoA kinase: coaE (Sant_3340).

Reaction sequence 15
(1) Pimeloyl-[acyl-carrier protein] => 8-Amino-7-oxononanoate. Pimeloyl-[acyl-carrier protein] + L-Alanine <=> 8-Amino-7-oxononanoate + Acyl-carrier protein + CO2 (R10124, EC 2.3.1.47). Catalysed by 8-amino-7-oxononanoate synthase: bioF (Sant_2734).
(2) New starting compound: Pimeloyl-CoA => 8-Amino-7-oxononanoate. Pimeloyl-CoA + L-Alanine <=> 8-Amino-7-oxononanoate + CoA + CO2 (R03210, EC 2.3.1.47). Catalysed by 8-amino-7-oxononanoate synthase: bioF.
(3) 8-Amino-7-oxononanoate => 7,8-Diaminononanoate. S-Adenosyl-L-methionine + 8-Amino-7-oxononanoate <=> S-Adenosyl-4-methylthio-2-oxobutanoate + 7,8-Diaminononanoate (R03231, EC 2.6.1.62). Catalysed by adenosylmethionine---8-amino-7-oxononanoate aminotransferase: bioA (Sant_2736).
(4) 7,8-Diaminononanoate => Dethiobiotin. ATP + 7,8-Diaminononanoate + CO2 <=> ADP + Orthophosphate + Dethiobiotin (R03182, EC 6.3.3.3). Catalysed by dethiobiotin synthetase: ynfK (Sant_2000), bioD (Sant_2732).
(5) Dethiobiotin => Biotin. Dethiobiotin + Sulfur donor + 2 S-Adenosyl-L-methionine + 2 e- + 2 H+ <=> Biotin + 2 L-Methionine + 2 5'-Deoxyadenosine (R01078, EC 2.8.1.6). Catalysed by biotin synthase: bioB (Sant_2735).

Reaction sequence 16
(1) GTP => (8S)-3',8-Cyclo-7,8-dihydroguanosine 5'-triphosphate. GTP + S-Adenosyl-L-methionine + Reduced acceptor <=> (8S)-3',8-Cyclo-7,8-dihydroguanosine 5'-triphosphate + 5'-Deoxyadenosine + L-Methionine + Acceptor (R09394, EC 4.1.99.22). Catalysed by GTP 3',8-cyclase: moaA (Sant_2728).
(2) (8S)-3',8-Cyclo-7,8-dihydroguanosine 5'-triphosphate => Precursor Z. (8S)-3',8-Cyclo-7,8-dihydroguanosine 5'-triphosphate + H2O <=> Precursor Z + Diphosphate (R11372, EC 4.6.1.17). Catalysed by cyclic pyranopterin monophosphate synthase: moaC (Sant_2727).
(3) Precursor Z => Molybdopterin. Precursor Z + 2 Thiocarboxy-[sulfur-carrier protein] <=> Molybdopterin + 2 Sulfur-carrier protein (R09395, EC 2.8.1.12). Catalysed by molybdopterin synthase catalytic subunit: moaE (Sant_2725).
(4) Molybdopterin => Adenylated molybdopterin. ATP + Molybdopterin <=> Diphosphate + Adenylated molybdopterin (R09726, EC 2.7.7.75). Catalysed by molybdopterin adenylyltransferase: mogA (Sant_3404).
(5) Adenylated molybdopterin => Molybdoenzyme molybdenum cofactor. Adenylated molybdopterin + Molybdate <=> Molybdoenzyme molybdenum cofactor + AMP + H2O (R09735, EC 2.10.1.1). Catalysed by molybdopterin molybdotransferase: moeA (Sant_2683).

Reaction sequence 17
(1) IMP => N6-(1,2-Dicarboxyethyl)-AMP. GTP + IMP + L-Aspartate <=> GDP + Orthophosphate + N6-(1,2-Dicarboxyethyl)-AMP (R01135, EC 6.3.4.4). Catalysed by adenylosuccinate synthase: purA (Sant_3499).
(2) N6-(1,2-Dicarboxyethyl)-AMP => AMP. N6-(1,2-Dicarboxyethyl)-AMP <=> Fumarate + AMP (R01083, EC 4.3.2.2). Catalysed by adenylosuccinate lyase: purB (Sant_2452).
(3) AMP => ADP. ATP + AMP <=> 2 ADP (R00127, EC 2.7.4.3). Catalysed by adenylate kinase: adk (Sant_2971).
(4) ADP => ATP. ATP + NDP <=> ADP + Nucleoside triphosphate (R00331, EC 2.7.4.6). Catalysed by nucleoside-diphosphate kinase: ndk.

Reaction sequence 18
(1) Octanoyl-[acp] => [Lipoyl-carrier protein E2]-N6-octanoyl-L-lysine. Octanoyl-[acp] + Lipoyl-carrier protein E2 <=> [Lipoyl-carrier protein E2]-N6-octanoyl-L-lysine + Acyl-carrier protein (R12427, EC 2.3.1.181). Catalysed by lipoyl(octanoyl) transferase: lipB (Sant_2830).
(2) [Lipoyl-carrier protein E2]-N6-octanoyl-L-lysine => Enzyme N6-(dihydrolipoyl)lysine. [Lipoyl-carrier protein E2]-N6-octanoyl-L-lysine + [Fe-S] cluster scaffold protein carrying a [4Fe-4S]2+ cluster + 2 S-Adenosyl-L-methionine + 2 Reduced [2Fe-2S] ferredoxin + 8 H+ <=> Enzyme N6-(dihydrolipoyl)lysine + [Fe-S] cluster scaffold protein + 2 Hydrogen sulfide + 4 Fe2+ + 2 L-Methionine + 2 5'-Deoxyadenosine + 2 Oxidized [2Fe-2S] ferredoxin (R12423, EC 2.8.1.8). Catalysed by lipoyl synthase: lipA (Sant_2831).
(3) From the substrate of step 1: Octanoyl-[acp] => [Glycine cleavage system H]-N6-octanoyl-L-lysine. Octanoyl-[acp] + Glycine cleavage system H <=> [Glycine cleavage system H]-N6-octanoyl-L-lysine + Acyl-carrier protein (R12428, EC 2.3.1.181). Catalysed by lipoyl(octanoyl) transferase: lipB.
(4) [Glycine cleavage system H]-N6-octanoyl-L-lysine => Dihydrolipoylprotein. [Glycine cleavage system H]-N6-octanoyl-L-lysine + [Fe-S] cluster scaffold protein carrying a [4Fe-4S]2+ cluster + 2 S-Adenosyl-L-methionine + 2 Reduced [2Fe-2S] ferredoxin + 8 H+ <=> Dihydrolipoylprotein + [Fe-S] cluster scaffold protein + 2 Hydrogen sulfide + 4 Fe2+ + 2 L-Methionine + 2 5'-Deoxyadenosine + 2 Oxidized [2Fe-2S] ferredoxin (R12424, EC 2.8.1.8). Catalysed by lipoyl synthase: lipA.

Reaction sequence 19
(1) L-Glutamate => gamma-L-Glutamyl-L-cysteine. ATP + L-Glutamate + L-Cysteine <=> ADP + Orthophosphate + gamma-L-Glutamyl-L-cysteine (R00894, EC 6.3.2.2). Catalysed by glutamate---cysteine ligase: gshA (Sant_3218).
(2) gamma-L-Glutamyl-L-cysteine => Glutathione. ATP + gamma-L-Glutamyl-L-cysteine + Glycine <=> ADP + Orthophosphate + Glutathione (R00497, EC 6.3.2.3). Catalysed by glutathione synthase: gshB (Sant_0755).

Reaction sequence 20 (genes listed for only part of it)
(1) D-Erythrose 4-phosphate <=> 4-Phospho-D-erythronate. Reaction R01825. No gene is listed for this step.
(2) 4-Phospho-D-erythronate <=> 2-Oxo-3-hydroxy-4-phosphobutanoate. 4-Phospho-D-erythronate + NAD+ <=> 2-Oxo-3-hydroxy-4-phosphobutanoate + NADH + H+ (R04210, EC 1.1.1.290). Catalysed by erythronate-4-phosphate dehydrogenase: pdxB (Sant_1314).
(3) 2-Oxo-3-hydroxy-4-phosphobutanoate <=> O-Phospho-4-hydroxy-L-threonine. O-Phospho-4-hydroxy-L-threonine + 2-Oxoglutarate <=> 2-Oxo-3-hydroxy-4-phosphobutanoate + L-Glutamate (R05085, EC 2.6.1.52). Catalysed by phosphoserine aminotransferase: serC (Sant_2634).
(4) O-Phospho-4-hydroxy-L-threonine => 2-Amino-3-oxo-4-phosphonooxybutyrate. O-Phospho-4-hydroxy-L-threonine + NAD+ <=> 2-Amino-3-oxo-4-phosphonooxybutyrate + NADH + H+ (R05681, EC 1.1.1.262). Catalysed by 4-hydroxythreonine-4-phosphate dehydrogenase: pdxA (Sant_3384).
(5) 2-Amino-3-oxo-4-phosphonooxybutyrate => 3-Amino-2-oxopropyl phosphate. 2-Amino-3-oxo-4-phosphonooxybutyrate <=> 3-Amino-2-oxopropyl phosphate + CO2 (R07406, EC 1.1.1.262). Catalysed by 4-hydroxythreonine-4-phosphate dehydrogenase: pdxA.
(6) 3-Amino-2-oxopropyl phosphate => Pyridoxine phosphate. 3-Amino-2-oxopropyl phosphate + 1-Deoxy-D-xylulose 5-phosphate <=> Pyridoxine phosphate + Orthophosphate + 2 H2O (R05838, EC 2.6.99.2). Catalysed by pyridoxine 5-phosphate synthase: pdxJ (Sant_1101).
(7) Pyridoxine phosphate => Pyridoxal phosphate. Pyridoxine phosphate + Oxygen <=> Hydrogen peroxide + Pyridoxal phosphate (R00278, EC 1.4.3.5). Catalysed by pyridoxamine 5'-phosphate oxidase: pdxH (Sant_2034).

Reaction sequence 21 (genes listed for only part of it)
(1) Tetrahydrofolate => 5,10-Methylenetetrahydrofolate. 5,10-Methylenetetrahydrofolate + Glycine + H2O <=> Tetrahydrofolate + L-Serine (R00945, EC 2.1.2.1). Catalysed by glycine hydroxymethyltransferase: glyA (Sant_1118).
(2) 5,10-Methylenetetrahydrofolate <=> 5,10-Methenyltetrahydrofolate. 5,10-Methylenetetrahydrofolate + NADP+ <=> 5,10-Methenyltetrahydrofolate + NADPH (R01220, EC 1.5.1.5). Catalysed by methylenetetrahydrofolate dehydrogenase (NADP+) / methenyltetrahydrofolate cyclohydrolase: folD (Sant_2948).
(3) 5,10-Methenyltetrahydrofolate <=> 10-Formyltetrahydrofolate. 5,10-Methenyltetrahydrofolate + H2O <=> 10-Formyltetrahydrofolate + H+ (R01655, EC 3.5.4.9). Catalysed by methylenetetrahydrofolate dehydrogenase (NADP+) / methenyltetrahydrofolate cyclohydrolase: folD.
(4) 10-Formyltetrahydrofolate => Tetrahydrofolate. Reaction R00943. No gene is listed for this step.

Further reactions
  Cob(II)yrinate a,c diamide => Adenosyl cobyrinate a,c diamide. 2 ATP + 2 Cob(II)yrinate a,c diamide + [Reduced NADPH---hemoprotein reductase] <=> 2 Triphosphate + 2 Adenosyl cobyrinate a,c diamide + [Oxidized NADPH---hemoprotein reductase] (R12184, EC 2.5.1.17). Catalysed by cob(I)alamin adenosyltransferase: btuR (Sant_1862).
  Coproporphyrin III => Fe-coproporphyrin III. Fe-coproporphyrin III + 2 H+ <=> Coproporphyrin III + Fe2+ (R11329, EC 4.99.1.9). Catalysed by protoporphyrin/coproporphyrin ferrochelatase: hemH.
  D-Fructose 6-phosphate => D-Mannose 6-phosphate. D-Mannose 6-phosphate <=> D-Fructose 6-phosphate (R00772, EC 5.3.1.8). Catalysed by mannose-6-phosphate isomerase: manA (Sant_2006).
  D-Glucose 1-phosphate => UDP-glucose. UTP + D-Glucose 1-phosphate <=> Diphosphate + UDP-glucose (R00289, EC 2.7.7.9). Catalysed by UTP--glucose-1-phosphate uridylyltransferase: galF (Sant_1463), galU (Sant_1829).
  UDP-glucose => UDP-glucuronate. UDP-glucose + H2O + 2 NAD+ <=> UDP-glucuronate + 2 NADH + 2 H+ (R00286, EC 1.1.1.22). Catalysed by UDPglucose 6-dehydrogenase: ugd (Sant_1830).
  Thiamin monophosphate => Thiamine. Thiamin monophosphate + H2O <=> Thiamine + Orthophosphate (R02135, EC 3.1.3.1). Catalysed by alkaline phosphatase: phoA.
  3-Aminopropanal => beta-Alanine. 3-Aminopropanal + NAD+ + H2O <=> beta-Alanine + NADH + H+ (R00904, EC 1.2.1.3). Catalysed by aldehyde dehydrogenase (NAD+): Sant_0684, Sant_P0356.
  8-Amino-7-(carboxyamino)nonanoate => Dethiobiotin. 8-Amino-7-(carboxyamino)nonanoate + ATP <=> Dethiobiotin + ADP + Orthophosphate (R12934, EC 6.3.3.3). Catalysed by dethiobiotin synthetase: ynfK, bioD.
  Chorismate => 4-Amino-4-deoxychorismate. Chorismate + L-Glutamine <=> 4-Amino-4-deoxychorismate + L-Glutamate (R01716, EC 2.6.1.85). Catalysed by para-aminobenzoate synthetase component II: pabA (Sant_0397); para-aminobenzoate synthetase component I: pabB (Sant_1788).
  4-Amino-4-deoxychorismate => 4-Aminobenzoate. 4-Amino-4-deoxychorismate <=> 4-Aminobenzoate + Pyruvate (R05553, EC 4.1.3.38). Catalysed by 4-amino-4-deoxychorismate lyase: pabC (Sant_2475).
  Phylloquinone => Phylloquinol. Phylloquinone + NADH + H+ <=> Phylloquinol + NAD+ (R03816, EC 1.6.5.2). Catalysed by NAD(P)H dehydrogenase (quinone): Sant_2571; NAD(P)H dehydrogenase (quinone): Sant_0559.
  Heme => Heme O. Heme + H2O + trans,trans-Farnesyl diphosphate <=> Heme O + Diphosphate (R07411, EC 2.5.1.141). Catalysed by heme o synthase: cyoE (Sant_3009).
  GTP => 7,8-Dihydroneopterin 3'-triphosphate. GTP + H2O <=> 7,8-Dihydroneopterin 3'-triphosphate + Formate (R00424, EC 3.5.4.16). Catalysed by GTP cyclohydrolase IA: folE.
  7,8-Dihydroneopterin 3'-triphosphate => 6-Pyruvoyltetrahydropterin. 7,8-Dihydroneopterin 3'-triphosphate <=> 6-Pyruvoyltetrahydropterin + Triphosphate (R04286, EC 4.2.3.12). Catalysed by 6-pyruvoyltetrahydropterin/6-carboxytetrahydropterin synthase: queD (Sant_3259).
  4-Methyl-5-(2-phosphooxyethyl)thiazole + 4-Amino-5-hydroxymethyl-2-methylpyrimidine diphosphate => Thiamin monophosphate. 4-Amino-5-hydroxymethyl-2-methylpyrimidine diphosphate + 4-Methyl-5-(2-phosphooxyethyl)thiazole <=> Diphosphate + Thiamin monophosphate (R03223, EC 2.5.1.3). Catalysed by thiamine-phosphate pyrophosphorylase: thiE.
  Menaquinone => Menaquinol. Menaquinone + H+ + NADH <=> Menaquinol + NAD+ (R02964, EC 1.6.5.2). Catalysed by NAD(P)H dehydrogenase (quinone): Sant_2571; NAD(P)H dehydrogenase (quinone): Sant_0559.
  NAD+ => NADP+. ATP + NAD+ <=> ADP + NADP+ (R00104, EC 2.7.1.23). Catalysed by NAD+ kinase: ppnK (Sant_1084).
  Dihydrofolate <=> Folate. Dihydrofolate + NAD+ <=> Folate + NADH + H+ (R02235, EC 1.5.1.3). Catalysed by dihydrofolate reductase: folA.
  Folate => Tetrahydrofolate. Tetrahydrofolate + 2 NAD+ <=> Folate + 2 NADH + 2 H+ (R00937, EC 1.5.1.3). Catalysed by dihydrofolate reductase: folA.
  Tetrahydrofolate <=> THF-L-glutamate. ATP + Tetrahydrofolate + L-Glutamate <=> ADP + Orthophosphate + THF-L-glutamate (R00942, EC 6.3.2.17). Catalysed by dihydrofolate synthase / folylpolyglutamate synthase: folC.
  Folate => Tetrahydrofolate. Tetrahydrofolate + 2 NADP+ <=> Folate + 2 NADPH + 2 H+ (R00940, EC 1.5.1.3). Catalysed by dihydrofolate reductase: folA.
  Dihydrofolate <=> Folate. Dihydrofolate + NADP+ <=> Folate + NADPH + H+ (R02236, EC 1.5.1.3). Catalysed by dihydrofolate reductase: folA.
  UDP-glucuronate <=> UDP-D-galacturonate (R01385, EC 5.1.3.6). Catalysed by UDP-glucuronate 4-epimerase: uge (Sant_1831).
  Thiamine => 5-(2-Hydroxyethyl)-4-methylthiazole + 4-Amino-5-hydroxymethyl-2-methylpyrimidine. Thiamine + H2O <=> 4-Amino-5-hydroxymethyl-2-methylpyrimidine + 5-(2-Hydroxyethyl)-4-methylthiazole + H+ (R02133, EC 3.5.99.2). Catalysed by thiaminase (transcriptional activator TenA): Sant_2375.
  4-Amino-5-hydroxymethyl-2-methylpyrimidine => 4-Amino-2-methyl-5-(phosphooxymethyl)pyrimidine. ATP + 4-Amino-5-hydroxymethyl-2-methylpyrimidine <=> ADP + 4-Amino-2-methyl-5-(phosphooxymethyl)pyrimidine (R03471, EC 2.7.1.49). Catalysed by hydroxymethylpyrimidine/phosphomethylpyrimidine kinase: Sant_1177.
  5-(2-Hydroxyethyl)-4-methylthiazole => 4-Methyl-5-(2-phosphooxyethyl)thiazole. ATP + 5-(2-Hydroxyethyl)-4-methylthiazole <=> ADP + 4-Methyl-5-(2-phosphooxyethyl)thiazole (R04448, EC 2.7.1.50). Catalysed by hydroxyethylthiazole kinase: thiM (Sant_1176).
  Enzyme N6-(dihydrolipoyl)lysine <=> Enzyme N6-(lipoyl)lysine. Enzyme N6-(dihydrolipoyl)lysine + NAD+ <=> Enzyme N6-(lipoyl)lysine + NADH + H+ (R07618, EC 1.8.1.4). Catalysed by dihydrolipoyl dehydrogenase: lpdA (Sant_3326).
  Pyridoxal <=> Pyridoxal phosphate. ATP + Pyridoxal <=> ADP + Pyridoxal phosphate (R00174, EC 2.7.1.35). Catalysed by pyridoxine kinase: pdxY (Sant_2032).
  L-Methionine => S-Adenosyl-L-methionine. Orthophosphate + Diphosphate + S-Adenosyl-L-methionine <=> ATP + L-Methionine + H2O (R00177, EC 2.5.1.6). Catalysed by S-adenosylmethionine synthetase: metK (Sant_0760), Sant_2136.
  Nicotinamide => Nicotinate. Nicotinamide + H2O <=> Nicotinate + Ammonia (R01268, EC 3.5.1.19). Catalysed by nicotinamidase/pyrazinamidase: pncA (Sant_1818).
  Nicotinate => Nicotinate D-ribonucleotide. Nicotinate D-ribonucleotide + Diphosphate + ADP + Orthophosphate <=> Nicotinate + 5-Phospho-alpha-D-ribose 1-diphosphate + ATP + H2O + H+ (R01724, EC 6.3.4.21). Catalysed by nicotinate phosphoribosyltransferase: pncB (Sant_2611).
  Cob(I)alamin => Cobamide coenzyme. ATP + Cob(I)alamin <=> Triphosphate + Cobamide coenzyme (R01492, EC 2.5.1.17). Catalysed by cob(I)alamin adenosyltransferase: btuR.
  Pyridoxine <=> Pyridoxine phosphate. ATP + Pyridoxine <=> ADP + Pyridoxine phosphate (R01909, EC 2.7.1.35). Catalysed by pyridoxine kinase: pdxY.
  L-Cysteine => [Enzyme]-S-sulfanylcysteine. [Enzyme]-cysteine + L-Cysteine <=> [Enzyme]-S-sulfanylcysteine + L-Alanine (R07460, EC 2.8.1.7). Catalysed by cysteine desulfurase: iscS (Sant_1125).
  Octanoic acid => [Lipoyl-carrier protein E2]-N6-octanoyl-L-lysine. ATP + Octanoic acid + Lipoyl-carrier protein E2 <=> [Lipoyl-carrier protein E2]-N6-octanoyl-L-lysine + AMP + Diphosphate (R12429, EC 6.3.1.20). Catalysed by lipoate---protein ligase: lplA (Sant_2068).
  7,8-Dihydrobiopterin => Tetrahydrobiopterin. Tetrahydrobiopterin + NADP+ <=> 7,8-Dihydrobiopterin + NADPH + H+ (R11765, EC 1.5.1.3). Catalysed by dihydrofolate reductase: folA.
  THF-polyglutamate <=> THF-polyglutamate. ATP + THF-polyglutamate(n) + L-Glutamate <=> ADP + Orthophosphate + THF-polyglutamate(n+1) (R04241, EC 6.3.2.17). Catalysed by dihydrofolate synthase / folylpolyglutamate synthase: folC.

Other genes on the map
  yhbT (Sant_3443): Putative sterol transferase [K24843]

This pathway is Biosynthesis of cofactors - Sodalis praecaptivus.
KEGG pathway sod01240

Modules complete in this genome
  Riboflavin biosynthesis, plants and bacteria, GTP => riboflavin/FMN/FAD (M00125)
  Tetrahydrofolate biosynthesis, GTP => THF (M00126)
  Thiamine biosynthesis, prokaryotes, AIR (+ DXP/tyrosine) => TMP/TPP (M00127)
  Adenine ribonucleotide biosynthesis, IMP => ADP,ATP (M00049)
  De novo pyrimidine biosynthesis, glutamine (+ PRPP) => UMP (M00051)
  Pyrimidine ribonucleotide biosynthesis, UMP => UDP/UTP,CDP/CTP (M00052)
  NAD biosynthesis, aspartate => quinolinate => NAD (M00115)
  Menaquinone biosynthesis, chorismate (+ polyprenyl-PP) => menaquinol (M00116)
  Ubiquinone biosynthesis, prokaryotes, chorismate (+ polyprenyl-PP) => ubiquinol (M00117)
  Glutathione biosynthesis, glutamate => glutathione (M00118)
  Pantothenate biosynthesis, valine/L-aspartate => pantothenate (M00119)
  Coenzyme A biosynthesis, pantothenate => CoA (M00120)
  Heme biosynthesis, plants and bacteria, glutamate => heme (M00121)
  Biotin biosynthesis, pimeloyl-ACP/CoA => biotin (M00123)
  Pimeloyl-ACP biosynthesis, BioC-BioH pathway, malonyl-ACP => pimeloyl-ACP (M00572)
  Siroheme biosynthesis, glutamyl-tRNA => siroheme (M00846)
  Lipoic acid biosynthesis, plants and bacteria, octanoyl-ACP => dihydrolipoyl-E2/H (M00881)
  Molybdenum cofactor biosynthesis, GTP => molybdenum cofactor (M00880)
  Ubiquinone biosynthesis, O2-independent, prokaryotes, chorismate (+ polyprenyl-PP) => ubiquinol (M00989)
